AAA027L17Balanced (celawson87/reverseEcology): Phenylpropanoid compound degradation|Salicylate ester degradation|Salicylate and gentisate catabolism|Gentisare degradation
Organism: an organism or community that the file does not name
5 reactions and 1 gene.

- 2 H+ + NADH + O2 + 1-Hydroxy-2-naphthoate -> NAD + H2O + CO2 + 1,2-Naphthalenediol in the cytoplasm. rxn03906 (EC 1.14.13.1), encoded by AAA027L17_AnnotatedGenome.CDS.1400.
- 2 H+ + NADH + O2 + 4-Hydroxymethylsalicylate -> NAD + H2O + CO2 + 4-Hydroxymethylcatechol in the cytoplasm. salicylate,NADH:oxygen oxidoreductase (EC 1.14.13.1), encoded by AAA027L17_AnnotatedGenome.CDS.1400.
- 2 H+ + NADH + O2 + SALC -> NAD + H2O + CO2 + Catechol in the cytoplasm. salicylate,NADH:oxygen oxidoreductase (1-hydroxylating, (EC 1.14.13.1), encoded by AAA027L17_AnnotatedGenome.CDS.1400.
- 2 H+ + NADH + O2 + m-Cresotic acid -> NAD + H2O + CO2 + 4-Methylcatechol in the cytoplasm. salicylate,NADH:oxygen oxidoreductase (EC 1.14.13.1), encoded by AAA027L17_AnnotatedGenome.CDS.1400.
- 2 H+ + NADH + O2 + 3-Methylsalicylate -> NAD + H2O + CO2 + 3-Methylcatechol in the cytoplasm. salicylate,NADH:oxygen oxidoreductase (EC 1.14.13.1), encoded by AAA027L17_AnnotatedGenome.CDS.1400.